2702.92 (emmamglass/Gardnerella_Pangenome): Pentose phosphate pathway
Organism: Gardnerella vaginalis
17 reactions and 25 genes.
The model file names no subsystems; reactions are grouped by the subsystem or pathway that their identifiers have in BiGG, VMH, KEGG or MetaCyc, so a group may be only a fragment of its pathway.
Identifiers like stur:STURON_00823 are KEGG genes, often of other species, which seem to stand in for this genome's matching genes.

1. Phosphoglucomutase (rxn34262_c), EC 5.4.2.2, 5.4.2.7
   Ribose 1-phosphate <-> alpha-D-Ribose 5-phosphate  (cytosol)
   Genes: stur:STURON_00823 or jaz:YQ44_22100 or gvh:HMPREF9231_1168

2. Transketolase (rxn34273_c), EC 2.2.1.1
   alpha-D-Ribose 5-phosphate + D-Xylulose5-phosphate <-> Sedoheptulose7-phosphate + Glyceraldehyde3-phosphate  (cytosol)
   Genes: apv:Apar_0129 or gvg:HMPREF0421_20791

3. D-Fructose 6-phosphate:D-glyceraldehyde-3-phosphate glycolaldehyde transferase (rxn27536_c), EC 2.2.1.1
   D-Xylulose5-phosphate + D-Erythrose4-phosphate <-> 6-O-phosphonato-beta-D-fructofuranose + Glyceraldehyde3-phosphate  (cytosol)
   Genes: apv:Apar_0129 or gvg:HMPREF0421_20791

4. 2-Deoxy-D-Ribose-5-Phosphate Acetaldehyde-Lyase (D-Glyceraldehyde-3-Phosphate-Forming) (rxn00784_c), EC 4.1.2.4
   deoxyribose-5-phosphate <-> Acetaldehyde + Glyceraldehyde3-phosphate  (cytosol)
   Genes: gvh:HMPREF9231_0152

5. Transaldolase (rxn33318_c), EC 2.2.1.2
   Glyceraldehyde3-phosphate + Sedoheptulose7-phosphate <-> D-fructose-6-phosphate + D-Erythrose4-phosphate  (cytosol)
   Genes: gvg:HMPREF0421_20790

6. D-Arabino-Hex-3-Ulose-6-Phosphate Isomerase (rxn16622_c), EC 5.3.1.27
   D-arabino-6-Phospho-hex-3-ulose <-> 6-O-phosphonato-beta-D-fructofuranose  (cytosol)
   Genes: gvg:HMPREF0421_21239

7. Gluconokinase (rxn34226_c), EC 2.7.1.12
   GLCN + ATP <-> ADP + H+ + 6-Phospho-D-gluconate  (cytosol)
   Genes: gvg:HMPREF0421_20297

8. 6-Phosphogluconolactonase (rxn19018_c), EC 3.1.1.31
   6-phospho-D-glucono-1-5-lactone + H2O <-> 6-Phospho-D-gluconate + H+  (cytosol)
   Genes: gvg:HMPREF0421_21328

9. Phosphogluconate Dehydrogenase (Decarboxylating) (rxn38009_c), EC 1.1.1.351, 1.1.1.44
   NADP + 6-Phospho-D-gluconate <-> NADPH + CO2 + D-Ribulose5-phosphate  (cytosol)
   Genes: gvg:HMPREF0421_20299 or gvh:HMPREF9231_0192 or snu:SPNA45_01674

10. 5-phosphoribose isomerase (rxn38284_c), EC 5.3.1.6
   ribose-5-phosphate <-> D-Ribulose5-phosphate  (cytosol)
   Genes: gvh:HMPREF9231_1170

11. Erythrose-4-Phosphate Epimerase (rxn28146_c), EC 5.1.3.1
   D-Ribulose5-phosphate <-> D-Xylulose5-phosphate  (cytosol)
   Genes: gvg:HMPREF0421_20813

12. D-Xylulose 5-Phosphate D-Glyceraldehyde-3-Phosphate-Lyase (Adding Phosphate; Acetyl-Phosphate-Forming) (rxn01187_c), EC 4.1.2.22, 4.1.2.9
   Phosphate + D-Xylulose5-phosphate -> H2O + Glyceraldehyde3-phosphate + Acetylphosphate  (cytosol)
   Genes: gvg:HMPREF0421_20576

13. Ribokinase (rxn33469_c), EC 2.7.1.15
   ATP + D-Ribose <-> ADP + H+ + ribose-5-phosphate  (cytosol)
   Genes: mbj:KQ51_01759 or gvh:HMPREF9231_0149 or phau:PH4a_17015 or gvg:HMPREF0421_21161 or gvh:HMPREF9231_0080

14. 5-phosphoribose pyrophosphorylase (rxn38273_c), EC 2.7.6.1
   ribose-5-phosphate + ATP <-> PRPP + AMP + H+  (cytosol)
   Genes: gvh:HMPREF9231_0708 or mari:ACP86_11750 or gvh:HMPREF9231_0378

15. 2-Deoxy-D-ribose 1-phosphate 1,5-phosphomutase (rxn01986_c), EC 5.4.2.7
   deoxyribose-1-phosphate <-> deoxyribose-5-phosphate  (cytosol)
   Genes: jaz:YQ44_22100

16. Deoxyribokinase (rxn01987_c), EC 2.7.1.15
   ADP + H+ + deoxyribose-5-phosphate <-> Thyminose + ATP  (cytosol)
   Genes: mbj:KQ51_01759 or gvh:HMPREF9231_0149 or phau:PH4a_17015 or gvg:HMPREF0421_21161 or gvh:HMPREF9231_0080

17. 6-phosphoglucose dehydrogenase (rxn38115_c), EC 1.1.1.49
   NADP + beta-D-Glucose 6-phosphate <-> NADPH + H+ + 6-phospho-D-glucono-1-5-lactone  (cytosol)
   Genes: gvg:HMPREF0421_21326

Genes: gvh:HMPREF9231_0708, mari:ACP86_11750, gvh:HMPREF9231_0378, gvh:HMPREF9231_1170, gvg:HMPREF0421_21328, apv:Apar_0129, gvg:HMPREF0421_20791, gvg:HMPREF0421_20299, gvh:HMPREF9231_0192, snu:SPNA45_01674, stur:STURON_00823, jaz:YQ44_22100, gvh:HMPREF9231_1168, gvg:HMPREF0421_20297, gvh:HMPREF9231_0152, mbj:KQ51_01759, gvh:HMPREF9231_0149, phau:PH4a_17015, gvg:HMPREF0421_21161, gvh:HMPREF9231_0080, gvg:HMPREF0421_21239, gvg:HMPREF0421_21326, gvg:HMPREF0421_20576, gvg:HMPREF0421_20813, gvg:HMPREF0421_20790